Eubacterium rectale ERR1022318 (petemeng/metagenomics-best-practices): Cofactor and Prosthetic Group Biosynthesis
Organism: an organism or community that the file does not name
87 reactions and 60 genes.
The model file names no subsystems; reactions are grouped by the subsystem or pathway that their identifiers have in BiGG, VMH, KEGG or MetaCyc, so a group may be only a fragment of its pathway.

1. acyl-carrier protein synthase (ACPS1), EC 2.7.8.7
   apoprotein + CoA => acyl carrier protein + H+ + adenosine 3,5-bismonophosphate(4-)  (cytosol)

2. 4-amino-4-deoxychorismate synthase (ADCS), EC 2.6.1.85
   chorismate + L-glutamine => 4-amino-4-deoxychorismate + L-glutamate  (cytosol)
   Genes: ERR1022318.contigs.RAST.CDS.1547

3. dihydrofolate synthase (DHFS), EC 6.3.2.12
   ATP + Dihydropteroate + L-glutamate => ADP + 7,8-Dihydrofolate + H+ + phosphate  (cytosol)
   Genes: ERR1022318.contigs.RAST.CDS.2615 and ERR1022318.contigs.RAST.CDS.2615

4. Dihydrofolate Reductase (DHFR), EC 1.5.1.3
   7,8-Dihydrofolate + H+ + NADPH <=> NADP+ + 5,6,7,8-Tetrahydrofolate  (cytosol)
   Genes: ERR1022318.contigs.RAST.CDS.2814

5. Gamma-Glutamylcysteine Synthetase (GLUCYS), EC 6.3.2.2
   ATP + L-cysteine + L-glutamate => ADP + gamma-L-Glutamyl-L-cysteine + H+ + phosphate  (cytosol)

6. Glutathione Synthetase (GTHS), EC 6.3.2.3
   ATP + gamma-L-Glutamyl-L-cysteine + Glycine => ADP + Reduced glutathione + H+ + phosphate  (cytosol)

7. Glutamyl-tRNA synthetase (GLUTRS), EC 6.1.1.17
   ATP + L-glutamate + tRNA (Glu) => AMP + L-Glutamyl-tRNA(Glu) + Diphosphate  (cytosol)
   Genes: ERR1022318.contigs.RAST.CDS.3092

8. glutamyl-tRNA reductase (GLUTRR), EC 1.2.1.70
   L-Glutamyl-tRNA(Glu) + H+ + NADPH => L-Glutamate 1-semialdehyde + NADP+ + tRNA (Glu)  (cytosol)

9. glutamate-1-semialdehyde aminotransferase (G1SAT), EC 5.4.3.8
   L-Glutamate 1-semialdehyde <=> 5-Amino-4-oxopentanoate  (cytosol)

10. Porphobilinogen Synthase (PPBNGS), EC 4.2.1.24
   2 5-Amino-4-oxopentanoate => 2 H2O + H+ + Porphobilinogen  (cytosol)

11. Hydroxymethylbilane Synthase (HMBS), EC 2.5.1.61, 4.3.1.8
   H2O + 4 Porphobilinogen => Hydroxymethylbilane + 4 Ammonium  (cytosol)
   Genes: ERR1022318.contigs.RAST.CDS.1609

12. Uroporphyrinogen-Iii Synthase (UPP3S), EC 4.2.1.75
   Hydroxymethylbilane => H2O + Uroporphyrinogen III  (cytosol)
   Genes: ERR1022318.contigs.RAST.CDS.1610

13. Uroporphyrinogen Decarboxylase (Uroporphyrinogen Iii) (UPPDC1), EC 4.1.1.37
   4 H+ + Uroporphyrinogen III => 4 CO2 + Coproporphyrinogen III  (cytosol)

14. Coproporphyrinogen Oxidase (O2 Required) (CPPPGO), EC 1.3.3.3
   Coproporphyrinogen III + 2 H+ + O2 => 2 CO2 + 2 H2O + Protoporphyrinogen IX  (cytosol)
   Genes: ERR1022318.contigs.RAST.CDS.757

15. protoporphyrinogen oxidase (anaerobic) (PPPGO3), EC 1.3.3.4
   3 Fumarate + Protoporphyrinogen IX => Protoporphyrin + 3 Succinate  (cytosol)

16. Oxygen Independent coproporphyrinogen-III oxidase (CPPPGO2), EC 1.3.99.22
   2 S-Adenosyl-L-methionine + Coproporphyrinogen III => 2 CO2 + 2 5-Deoxyadenosine + 2 L-methionine + Protoporphyrinogen IX  (cytosol)

17. 5-deoxyadenosine nuclosidase (5DOAN)
   5-Deoxyadenosine + H2O => 5-deoxyribose + Adenine  (cytosol)

18. O-Phospho-4-hydroxy-L-threonine:2-oxoglutarate aminotransferase (OHPBAT), EC 2.6.1.52
   L-glutamate + 2-Oxo-3-hydroxy-4-phosphobutanoate <=> 2-Oxoglutarate + O-Phospho-4-hydroxy-L-threonine  (cytosol)
   Genes: ERR1022318.contigs.RAST.CDS.3040 or ERR1022318.contigs.RAST.CDS.108

19. 4-Hydroxy-L-threonine synthase (4HTHRS), EC 4.2.3.1
   H2O + O-Phospho-4-hydroxy-L-threonine => 4-Hydroxy-L-threonine + phosphate  (cytosol)
   Genes: ERR1022318.contigs.RAST.CDS.2929

20. adenosylcobyric acid synthase (glutamine-hydrolysing) (ADCYRS), EC 6.3.5.10
   Adenosyl cobyrinate diamide + 4 ATP + 4 L-glutamine + 4 H2O => adenosyl-cobyric acid + 4 ADP + 4 L-glutamate + 4 H+ + 4 phosphate  (cytosol)
   Genes: ERR1022318.contigs.RAST.CDS.2987

21. 4-amino-2-methyl-5-phosphomethylpyrimidine synthetase (AMPMS2)
   5-amino-1-(5-phospho-D-ribosyl)imidazole + H2O + NAD+ => 4-Amino-2-methyl-5-phosphomethylpyrimidine + 2 Formate + 3 H+ + NADH  (cytosol)

22. phosphomethylpyrimidine kinase (PMPK), EC 2.7.4.7
   4-Amino-2-methyl-5-phosphomethylpyrimidine + ATP => 2-Methyl-4-amino-5-hydroxymethylpyrimidine diphosphate + ADP  (cytosol)
   Genes: ERR1022318.contigs.RAST.CDS.1923

23. thiamine-phosphate diphosphorylase (TMPPP), EC 2.5.1.3
   2-Methyl-4-amino-5-hydroxymethylpyrimidine diphosphate + 4-Methyl-5-(2-phosphoethyl)-thiazole + H+ => Diphosphate + Thiamin monophosphate  (cytosol)
   Genes: ERR1022318.contigs.RAST.CDS.1922

24. 5-amino-6-(5-phosphoribosylamino)uracil reductase (APRAUR), EC 1.1.1.193
   5-Amino-6-(5-phosphoribosylamino)uracil + H+ + NADPH => 5-Amino-6-(5-phosphoribitylamino)uracil + NADP+  (cytosol)
   Genes: ERR1022318.contigs.RAST.CDS.511

25. Aspartate 1-Decarboxylase (ASP1DC), EC 4.1.1.11, 4.1.1.15
   L-aspartate + H+ => beta-alanine + CO2  (cytosol)
   Genes: ERR1022318.contigs.RAST.CDS.687

26. pantothenate synthase (PANTS), EC 6.3.2.1
   beta-alanine + ATP + (R)-Pantoate => AMP + H+ + (R)-Pantothenate + Diphosphate  (cytosol)
   Genes: ERR1022318.contigs.RAST.CDS.688

27. Pantothenate Kinase (PNTK), EC 2.7.1.33
   ATP + (R)-Pantothenate => D-4-Phosphopantothenate + ADP + H+  (cytosol)
   Genes: ERR1022318.contigs.RAST.CDS.1235

28. L-aspartate oxidase (ASPO5), EC 1.4.3.16
   L-aspartate + Fumarate => H+ + Iminoaspartate + Succinate  (cytosol)

29. quinolinate synthase (QULNS), EC 4.1.99.-
   Dihydroxyacetone phosphate + Iminoaspartate => 2 H2O + phosphate + quinolinate(2-)  (cytosol)
   Genes: ERR1022318.contigs.RAST.CDS.1076

30. Nicotinate-Nucleotide Diphosphorylase (Carboxylating) (NNDPR), EC 2.4.2.19
   2 H+ + 5-Phospho-alpha-D-ribose 1-diphosphate + quinolinate(2-) => CO2 + Nicotinate D-ribonucleotide + Diphosphate  (cytosol)
   Genes: ERR1022318.contigs.RAST.CDS.1078

31. Nicotinate-nucleotide dimethylbenzimidazole phosphoribosyltransferase (NNDMBRT), EC 2.4.2.21
   5,6-Dimethylbenzimidazole + Nicotinate D-ribonucleotide => N1-(5-Phospho-alpha-D-ribosyl)-5,6-dimethylbenzimidazole + H+ + Nicotinate  (cytosol)
   Genes: ERR1022318.contigs.RAST.CDS.2988

32. alpha-ribazole 5-phosphate phosphatase (RZ5PP), EC 3.1.3.-
   N1-(5-Phospho-alpha-D-ribosyl)-5,6-dimethylbenzimidazole + H2O => phosphate + N1-(alpha-D-ribosyl)-5,6-dimethylbenzimidazole  (cytosol)
   Genes: ERR1022318.contigs.RAST.CDS.2992

33. Adenosylcobalamin 5-phosphate synthase (ADOCBLS), EC 3.1.3.73
   Adenosine-GDP-cobinamide + N1-(alpha-D-ribosyl)-5,6-dimethylbenzimidazole => Adenosylcobalamin + GMP + H+  (cytosol)
   Genes: ERR1022318.contigs.RAST.CDS.2990

34. L-aspartate oxidase (ASPO6), EC 1.4.3.16
   L-aspartate + O2 => Hydrogen peroxide + H+ + Iminoaspartate  (cytosol)
   Genes: ERR1022318.contigs.RAST.CDS.1077

35. Biotin synthase (BTS4), EC 2.8.1.6
   S-Adenosyl-L-methionine + Dethiobiotin + Sulfur => Biotin + 5-Deoxyadenosine + H+ + L-methionine  (cytosol)
   Genes: ERR1022318.contigs.RAST.CDS.1619

36. Cobinamide adenyltransferase (CBIAT), EC 2.5.1.17
   ATP + Cobinamide + H+ <=> Adenosyl cobinamide + triphosphate(5-)  (cytosol)
   Genes: ERR1022318.contigs.RAST.CDS.1917

37. Adenosyl cobinamide kinase (ADOCBIK), EC 2.7.1.156
   Adenosyl cobinamide + ATP => Adenosyl cobinamide phosphate + ADP + H+  (cytosol)
   Genes: ERR1022318.contigs.RAST.CDS.2989

38. Adenosyl cobinamide phosphate guanyltransferase (ACBIPGT), EC 2.7.1.156
   Adenosyl cobinamide phosphate + GTP + H+ => Adenosine-GDP-cobinamide + Diphosphate  (cytosol)
   Genes: ERR1022318.contigs.RAST.CDS.2989

39. Chorismate pyruvate lyase (CHRPL), EC 4.1.3.40
   chorismate => 4-hydroxybenzoate + Pyruvate  (cytosol)

40. Hydroxybenzoate octaprenyltransferase (HBZOPT), EC 2.5.1.39
   4-hydroxybenzoate + all-trans-Octaprenyl diphosphate => 3-Octaprenyl-4-hydroxybenzoate + Diphosphate  (cytosol)

41. Octaprenyl-hydroxybenzoate decarboxylase (OPHBDC), EC 4.1.1.-
   3-Octaprenyl-4-hydroxybenzoate + H+ => 2-Octaprenylphenol + CO2  (cytosol)

42. 2-Octaprenylphenol hydroxylase (anaerobic) (OPHHX3)
   2-Octaprenylphenol + 2 ATP + 3 H2O + NAD+ => 2-Octaprenyl-6-hydroxyphenol + 2 ADP + 3 H+ + NADH + 2 phosphate  (cytosol)

43. 2-octaprenyl-6-hydroxyphenol methylase (OHPHM), EC 2.1.1.222, 2.1.1.64
   2-Octaprenyl-6-hydroxyphenol + S-Adenosyl-L-methionine => 2-Octaprenyl-6-methoxyphenol + S-Adenosyl-L-homocysteine + H+  (cytosol)

44. 2-octaprenyl-6-methoxyphenol hydroxylase (anaerobic) (OMPHHX3), EC 1.14.13.-
   2-Octaprenyl-6-methoxyphenol + 2 ATP + 3 H2O + NAD+ => 2-Octaprenyl-6-methoxy-1,4-benzoquinol + 2 ADP + 3 H+ + NADH + 2 phosphate  (cytosol)

45. 2-Octaprenyl-6-methoxy-benzoquinol methylase (OMBZLM), EC 2.1.1.201
   2-Octaprenyl-6-methoxy-1,4-benzoquinol + S-Adenosyl-L-methionine => 2-Octaprenyl-3-methyl-6-methoxy- 1,4-benzoquinol + S-Adenosyl-L-homocysteine + H+  (cytosol)

46. 2-Octaprenyl-3-methyl-6-methoxy-1,4-benzoquinol hydroxylase (anaerobic) (OMMBLHX3), EC 1.14.13.-
   2-Octaprenyl-3-methyl-6-methoxy- 1,4-benzoquinol + 2 ATP + 3 H2O + NAD+ => 2-Octaprenyl-3-methyl-5-hydroxy-6-methoxy-1,4-benzoquinol + 2 ADP + 3 H+ + NADH + 2 phosphate  (cytosol)

47. 3-Dimethylubiquinonol 3-methyltransferase (DMQMT), EC 2.1.1.64
   2-Octaprenyl-3-methyl-5-hydroxy-6-methoxy-1,4-benzoquinol + S-Adenosyl-L-methionine => S-Adenosyl-L-homocysteine + H+ + Ubiquinol-8  (cytosol)

48. 1-deoxy-D-xylulose 5-phosphate synthase (DXPS), EC 4.1.3.37
   Glyceraldehyde 3-phosphate + H+ + Pyruvate => CO2 + 1-deoxy-D-xylulose 5-phosphate  (cytosol)
   Genes: ERR1022318.contigs.RAST.CDS.1719 or ERR1022318.contigs.RAST.CDS.222

49. thiazole phosphate synthesis (THZPSN)
   ATP + L-cysteine + 1-deoxy-D-xylulose 5-phosphate + L-tyrosine => 4-Hydroxy-benzyl alcohol + 4-Methyl-5-(2-phosphoethyl)-thiazole + L-alanine + AMP + CO2 + H2O + H+ + Diphosphate  (cytosol)
   Genes: ERR1022318.contigs.RAST.CDS.1330 and unknown gene and ERR1022318.contigs.RAST.CDS.1604 and ERR1022318.contigs.RAST.CDS.1605 and (ERR1022318.contigs.RAST.CDS.1399 or ERR1022318.contigs.RAST.CDS.1152) and unknown gene

50. precorrin-2 C20-methyltransferase (CPC2MT), EC 2.1.1.130
   S-Adenosyl-L-methionine + cobalt-precorrin 2 => S-Adenosyl-L-homocysteine + cobalt-precorrin 3 + H+  (cytosol)
   Genes: ERR1022318.contigs.RAST.CDS.498

51. precorrin-3B C17-methyltransferase (CPC3MT), EC 2.1.1.131
   S-Adenosyl-L-methionine + cobalt-precorrin 3 => S-Adenosyl-L-homocysteine + cobalt-precorrin 4  (cytosol)
   Genes: ERR1022318.contigs.RAST.CDS.2999

52. 3,4-Dihydroxy-2-butanone-4-phosphate synthase (DB4PS), EC 4.1.99.12
   D-ribulose 5-phosphate(2-) => 3,4-dihydroxy-2-butanone 4-phosphate + Formate + H+  (cytosol)
   Genes: ERR1022318.contigs.RAST.CDS.513 and ERR1022318.contigs.RAST.CDS.513

53. riboflavin synthase (RBFSa), EC 2.5.1.9
   4-(1-D-Ribitylamino)-5-aminouracil + 3,4-dihydroxy-2-butanone 4-phosphate => 6,7-Dimethyl-8-(1-D-ribityl)lumazine + 2 H2O + phosphate  (cytosol)
   Genes: ERR1022318.contigs.RAST.CDS.514

54. riboflavin synthase (RBFSb), EC 2.5.1.9
   2 6,7-Dimethyl-8-(1-D-ribityl)lumazine => 4-(1-D-Ribitylamino)-5-aminouracil + Riboflavin  (cytosol)
   Genes: ERR1022318.contigs.RAST.CDS.512

55. Riboflavin Kinase (RBFK), EC 2.7.1.26
   ATP + Riboflavin => ADP + FMN + H+  (cytosol)
   Genes: ERR1022318.contigs.RAST.CDS.2976 and ERR1022318.contigs.RAST.CDS.2976

56. FMN Adenylyltransferase (FMNAT), EC 2.7.7.2
   ATP + FMN + H+ => FAD + Diphosphate  (cytosol)
   Genes: ERR1022318.contigs.RAST.CDS.2976 and ERR1022318.contigs.RAST.CDS.2976

57. Dephospho Coenzyme A Kinase (DPCOAK), EC 2.7.1.24
   ATP + Dephospho-CoA => ADP + CoA + H+  (cytosol)
   Genes: ERR1022318.contigs.RAST.CDS.592

58. Erythrose 4-phosphate dehydrogenase (E4PD), EC 1.2.1.72
   D-Erythrose 4-phosphate + H2O + NAD+ <=> 4-Phospho-D-erythronate + 2 H+ + NADH  (cytosol)
   Genes: ERR1022318.contigs.RAST.CDS.376

59. GTP diphosphokinase (GTPDPK), EC 2.7.6.5
   ATP + GTP => AMP + Guanosine 3-diphosphate 5-triphosphate + H+  (cytosol)
   Genes: ERR1022318.contigs.RAST.CDS.1501 or ERR1022318.contigs.RAST.CDS.2705 or ERR1022318.contigs.RAST.CDS.1889

60. hydroxyethylthiazole kinase (HETZK), EC 2.7.1.50
   4-Methyl-5-(2-hydroxyethyl)-thiazole + ATP => 4-Methyl-5-(2-phosphoethyl)-thiazole + ADP + H+  (cytosol)
   Genes: ERR1022318.contigs.RAST.CDS.1921

61. hydroxymethylpyrimidine kinase (ATP) (HMPK1), EC 2.7.1.49
   4-Amino-5-hydroxymethyl-2-methylpyrimidine + ATP => 4-Amino-2-methyl-5-phosphomethylpyrimidine + ADP + H+  (cytosol)
   Genes: ERR1022318.contigs.RAST.CDS.1923

62. isochorismate synthase (ICHORS), EC 5.4.99.6
   chorismate <=> Isochorismate  (cytosol)

63. isochorismatase (ICHORT), EC 3.3.2.1
   H2O + Isochorismate => 2,3-Dihydro-2,3-dihydroxybenzoate + Pyruvate  (cytosol)
   Genes: ERR1022318.contigs.RAST.CDS.190

64. 2-C-methyl-D-erythritol 4-phosphate cytidylyltransferase (MEPCT), EC 2.7.7.60
   2-C-methyl-D-erythritol 4-phosphate + CTP + H+ => 4-(cytidine 5-diphospho)-2-C-methyl-D-erythritol + Diphosphate  (cytosol)
   Genes: ERR1022318.contigs.RAST.CDS.2270

65. 4-(cytidine 5-diphospho)-2-C-methyl-D-erythritol kinase (CDPMEK), EC 2.7.1.148
   4-(cytidine 5-diphospho)-2-C-methyl-D-erythritol + ATP => 2-phospho-4-(cytidine 5-diphospho)-2-C-methyl-D-erythritol + ADP + H+  (cytosol)
   Genes: ERR1022318.contigs.RAST.CDS.1043

66. 2-C-methyl-D-erythritol 2,4-cyclodiphosphate synthase (MECDPS), EC 4.6.1.12
   2-phospho-4-(cytidine 5-diphospho)-2-C-methyl-D-erythritol => 2-C-methyl-D-erythritol 2,4-cyclodiphosphate + CMP  (cytosol)
   Genes: ERR1022318.contigs.RAST.CDS.2437

67. 2C-methyl-D-erythritol 2,4 cyclodiphosphate dehydratase (MECDPDH2), EC 1.17.7.1
   2-C-methyl-D-erythritol 2,4-cyclodiphosphate + NADH => 1-hydroxy-2-methyl-2-(E)-butenyl 4-diphosphate + H2O + NAD+  (cytosol)
   Genes: ERR1022318.contigs.RAST.CDS.3149

68. 1-hydroxy-2-methyl-2-(E)-butenyl 4-diphosphate reductase (dmpp) (DMPPS), EC 1.17.1.2
   1-hydroxy-2-methyl-2-(E)-butenyl 4-diphosphate + H+ + NADH => Dimethylallyl diphosphate + H2O + NAD+  (cytosol)
   Genes: ERR1022318.contigs.RAST.CDS.770

69. Dimethylallyltranstransferase (DMATT), EC 2.5.1.1
   Dimethylallyl diphosphate + Isopentenyl diphosphate => Geranyl diphosphate + Diphosphate  (cytosol)
   Genes: ERR1022318.contigs.RAST.CDS.1718 and unknown genes

70. Geranyltranstransferase (GRTT), EC 2.5.1.10
   Geranyl diphosphate + Isopentenyl diphosphate => Farnesyl diphosphate + Diphosphate  (cytosol)
   Genes: unknown genes and ERR1022318.contigs.RAST.CDS.1718

71. Undecaprenyl diphosphate synthase (UDCPDPS), EC 2.5.1.31
   Farnesyl diphosphate + 8 Isopentenyl diphosphate => 8 Diphosphate + Undecaprenyl diphosphate  (cytosol)
   Genes: ERR1022318.contigs.RAST.CDS.3145

72. 1-hydroxy-2-methyl-2-(E)-butenyl 4-diphosphate reductase (ipdp) (IPDPS), EC 1.17.1.2
   1-hydroxy-2-methyl-2-(E)-butenyl 4-diphosphate + H+ + NADH => H2O + Isopentenyl diphosphate + NAD+  (cytosol)
   Genes: ERR1022318.contigs.RAST.CDS.770

73. 3-methyl-2-oxobutanoate hydroxymethyltransferase (MOHMT), EC 2.1.2.11
   3-methyl-2-oxobutanoate + H2O + 5,10-Methylenetetrahydrofolate => 2-Dehydropantoate + 5,6,7,8-Tetrahydrofolate  (cytosol)
   Genes: ERR1022318.contigs.RAST.CDS.689

74. NAD Kinase (NADK), EC 2.7.1.23
   ATP + NAD+ => ADP + H+ + NADP+  (cytosol)
   Genes: ERR1022318.contigs.RAST.CDS.1721

75. NAD synthase (nh3) (NADS1), EC 6.3.1.5, 6.3.5.1
   ATP + Deamino-NAD+ + Ammonium => AMP + H+ + NAD+ + Diphosphate  (cytosol)
   Genes: ERR1022318.contigs.RAST.CDS.2774

76. nicotinamidase (NNAM), EC 3.5.1.19
   H2O + Nicotinamide => Nicotinate + Ammonium  (cytosol)
   Genes: ERR1022318.contigs.RAST.CDS.2597

77. Phosphopantothenoylcysteine Decarboxylase (PPCDC), EC 4.1.1.36
   N-((R)-4-Phosphopantothenoyl)-L-cysteine + H+ => CO2 + Pantetheine 4-phosphate  (cytosol)
   Genes: ERR1022318.contigs.RAST.CDS.2257 and ERR1022318.contigs.RAST.CDS.2257

78. Pyridoxamine Kinase (PYDAMK), EC 2.7.1.35
   ATP + Pyridoxamine => ADP + H+ + Pyridoxamine 5-phosphate  (cytosol)
   Genes: ERR1022318.contigs.RAST.CDS.629

79. Pyridoxal Kinase (PYDXK), EC 2.7.1.35
   ATP + Pyridoxal => ADP + H+ + Pyridoxal 5-phosphate  (cytosol)
   Genes: ERR1022318.contigs.RAST.CDS.629

80. Pyridoxine Kinase (PYDXNK), EC 2.7.1.35
   ATP + Pyridoxine => ADP + H+ + Pyridoxine 5-phosphate  (cytosol)
   Genes: ERR1022318.contigs.RAST.CDS.629

81. sirohydrochlorin dehydrogenase (NAD) (SHCHD2), EC 1.3.1.76, 2.1.1.107
   dihydrosirohydrochlorin + NAD+ => H+ + NADH + sirohydrochlorin  (cytosol)

82. sirohydrochlorin ferrochelatase (SHCHF), EC 2.1.1.107, 1.3.1.76, 4.99.1.4
   Fe2+ + sirohydrochlorin => 3 H+ + Siroheme  (cytosol)
   Genes: ERR1022318.contigs.RAST.CDS.2982

83. O-succinylbenzoate-CoA synthase (SUCBZS), EC 4.2.1.-
   2-Succinyl-6-hydroxy-2,4-cyclohexadiene-1-carboxylate => H2O + o-Succinylbenzoate  (cytosol)

84. o-succinylbenzoate-CoA ligase (SUCBZL), EC 6.2.1.26
   ATP + CoA + o-Succinylbenzoate => AMP + Diphosphate + O-Succinylbenzoyl-CoA  (cytosol)

85. naphthoate synthase (NPHS), EC 4.1.3.36
   O-Succinylbenzoyl-CoA => CoA + 1,4-Dihydroxy-2-naphthoate  (cytosol)

86. 1,4-dihydroxy-2-naphthoate octaprenyltransferase (DHNAOT4), EC 2.5.1.74
   1,4-Dihydroxy-2-naphthoate + H+ + all-trans-Octaprenyl diphosphate => 2-Demethylmenaquinol 8 + CO2 + Diphosphate  (cytosol)

87. S-adenosylmethione:2-demthylmenaquinole methyltransferase (menaquinone 8) (AMMQLT8), EC 2.1.1.163
   2-Demethylmenaquinol 8 + S-Adenosyl-L-methionine => S-Adenosyl-L-homocysteine + H+ + Menaquinol 8  (cytosol)